One subsystem of Path2Models BMID000000141958, a genome-scale metabolic model of Lacinutrix sp. (strain 5H-3-7-4): 5 reactions and 2 genes.
The model assigns no subsystems; reactions are grouped by the KEGG pathway of their KEGG reaction, so a group may be only a fragment of its pathway. Arrows are two-way because the pipeline did not curate directions.

reaction | equation | compartment | EC | gene rule | PMID
Plasmanylcholine 2-acylhydrolase | 1-alkyl-sn-glycero-3-phosphocholine + fatty acid anion <-> 2-acyl-1-alkyl-sn-glycero-3-phosphocholine + H2O | intracellular | 3.1.1.4 | Lacal_2817 | -
Acyl-CoA:1-alkyl-sn-glycero-3-phosphocholine O-acyltransferase | 1-alkyl-sn-glycero-3-phosphocholine + acyl-CoA <-> CoA + 2-acyl-1-alkyl-sn-glycero-3-phosphocholine | intracellular | 2.3.1.23, 2.3.1.63 | Lacal_2817 | -
1-Alkyl-2-acetyl-sn-glycero-3-phosphocholine acetohydrolase | H(+) + 1-alkyl-sn-glycero-3-phosphocholine + acetate <-> 1-alkyl-2-acetyl-sn-glycero-3-phosphocholine + H2O | intracellular | 3.1.1.47 | MetaCyc_GHSZ_723_MONOMER | -
Plasmenylethanolamine 2-acylhydrolase | 1-(alk-1-enyl)-sn-glycero-3-phosphoethanolamine + fatty acid anion <-> 1-(alk-1-enyl)-2-acyl-sn-glycero-3-phosphoethanolamine + H2O | intracellular | 3.1.1.4 | Lacal_2817 | -
Acyl-CoA:1-alkenylglycerophosphoethanolamine O-acyltransferase | CoA + 1-(alk-1-enyl)-2-acyl-sn-glycero-3-phosphoethanolamine <-> acyl-CoA + 1-(alk-1-enyl)-sn-glycero-3-phosphoethanolamine | intracellular | 2.3.1.121 | Lacal_2817 | -

Subsystem: Ether lipid metabolism